RNA polymerase - Mycobacterium tuberculosis variant bovis BCG Pasteur 1173P2
KEGG pathway mbb03020
Organism: Mycobacterium tuberculosis variant bovis BCG Pasteur 1173P2 (Prokaryotes > Bacteria > Actinomycetota > Mycobacterium)
Genes are placed on KEGG's reference pathway by orthology. The organism may not use every step.
Class: Genetic Information Processing > Transcription

[Genes]
- rpoB (BCG_0716): DNA-directed RNA polymerase (beta chain) rpoB [K03043; EC 2.7.7.6]
- rpoC (BCG_0717): DNA-directed RNA polymerase (beta' chain) rpoC [K03046; EC 2.7.7.6]
- rpoA (BCG_3522c): Probable DNA-directed RNA polymerase (alpha chain) rpoA [K03040; EC 2.7.7.6]
- rpoZ (BCG_1451): Probable dna-directed RNA polymerase (omega chain) rpoZ [K03060; EC 2.7.7.6]
